MetaCyc:gluconeogenesis I in an organism or community that the file does not name
Subsystem of Model Exported from COBRA Toolbox (emilpaulitz/PCM), a genome-scale metabolic model of an organism or community that the file does not name. It holds 29 reactions and 14 genes.

- H2O, water + Adenosine 5-triphosphate + Pyruvate + 0.447505 prot_standard -> Adenosine 5-monophosphate + Orthophosphate + Phosphoenolpyruvate + 2 H+, proton in the chloroplast. ATP:pyruvate,water phosphotransferase (EC 2.7.9.2), no gene assigned. Evidence and GPR from Uniprot or BRENDA
- H2O, water + Phosphoenolpyruvate + 0.349452 prot_G00308 -> 2-Phosphoglycerate in the chloroplast. 2-phospho-D-glycerate hydro-lyase (phosphoenolpyruvate-forming) (reversible) (EC 4.2.1.11), encoded by ATSus_1_1G65900.
- 2-Phosphoglycerate + 0.0517645 prot_G00308 -> H2O, water + Phosphoenolpyruvate in the chloroplast. 2-phospho-D-glycerate hydro-lyase (phosphoenolpyruvate-forming) (EC 4.2.1.11), encoded by ATSus_1_1G65900.
- H2O, water + Fructose 1,6-bisphosphate + 4.18033 prot_G00737 -> Orthophosphate + 2 H+, proton + D-Fructose 6-phosphate in the chloroplast. D-Fructose-1,6-bisphosphate 1-phosphohydrolase (EC 3.1.3.11), encoded by ATSus_1_3G49840.
- NADH + Oxaloacetate + H+, proton + 0.0021426 prot_G00916 -> Malate + NAD+ in the chloroplast. (S)-malate:NAD+ oxidoreductase (reversible) (EC 1.1.1.37), encoded by ATSus_1_3G43540.
- Malate + NAD+ + 0.447505 prot_standard -> NADH + Pyruvate + CO2, carbon dioxide in the chloroplast. (S)-malate:NAD+ oxidoreductase (decarboxylating) (EC 1.1.1.38, 1.1.1.39), no gene assigned. Imported from aragem model, gpr from Uniprot
- Malate + NAD+ + 0.00206286 prot_G00916 -> NADH + Oxaloacetate + H+, proton in the chloroplast. (S)-malate:NAD+ oxidoreductase (EC 1.1.1.37), encoded by ATSus_1_3G43540.
- NADH + H+, proton + 3-Phospho-D-glyceroyl phosphate + 0.140667 prot_G00076 -> Orthophosphate + Glyceraldehyde 3-phosphate + NAD+ in the chloroplast. D-glyceraldehyde-3-phosphate:NAD+ oxidoreductase (phosphorylating) (reversible) (EC 1.2.1.12, 1.2.1.59), encoded by ATSus_1_1G25060.
- Glyceraldehyde 3-phosphate + 0.00227585 prot_G00655 -> glycerone phosphate in the chloroplast. D-glyceraldehyde-3-phosphate aldose-ketose-isomerase (EC 5.3.1.1), encoded by ATSus_1_2G20970.
- glycerone phosphate + 0.00710571 prot_G00655 -> Glyceraldehyde 3-phosphate in the chloroplast. D-glyceraldehyde-3-phosphate aldose-ketose-isomerase (reversible) (EC 5.3.1.1), encoded by ATSus_1_2G20970.
- Orthophosphate + Glyceraldehyde 3-phosphate + NAD+ + 0.0862292 prot_G00076 -> NADH + H+, proton + 3-Phospho-D-glyceroyl phosphate in the chloroplast. D-glyceraldehyde-3-phosphate:NAD+ oxidoreductase (phosphorylating) (EC 1.2.1.12, 1.2.1.59), encoded by ATSus_1_1G25060.
- NADH + H+, proton + 3-Phospho-D-glyceroyl phosphate + 0.140475 prot_G00001 -> Orthophosphate + Glyceraldehyde 3-phosphate + NAD+ in the chloroplast. D-glyceraldehyde-3-phosphate:NAD+ oxidoreductase (phosphorylating) (reversible) (EC 1.2.1.12, 1.2.1.59), encoded by ATSus_1_1G71230.
- Orthophosphate + Glyceraldehyde 3-phosphate + NAD+ + 0.0861111 prot_G00001 -> NADH + H+, proton + 3-Phospho-D-glyceroyl phosphate in the chloroplast. D-glyceraldehyde-3-phosphate:NAD+ oxidoreductase (phosphorylating) (EC 1.2.1.12, 1.2.1.59), encoded by ATSus_1_1G71230.
- 4 H+, proton + glycerone phosphate + Glyceraldehyde 3-phosphate + 1.22417 prot_G00512 -> Fructose 1,6-bisphosphate in the chloroplast. D-fructose-1,6-bisphosphate D-glyceraldehyde-3-phosphate-lyase (glycerone-phosphate-forming) (reversible) (EC 4.1.2.13), encoded by ATSus_1_2G10250.
- Fructose 1,6-bisphosphate + 0.151835 prot_G00512 -> 4 H+, proton + glycerone phosphate + Glyceraldehyde 3-phosphate in the chloroplast. D-fructose-1,6-bisphosphate D-glyceraldehyde-3-phosphate-lyase (glycerone-phosphate-forming) (EC 4.1.2.13), encoded by ATSus_1_2G10250.
- 4 H+, proton + glycerone phosphate + Glyceraldehyde 3-phosphate + 1.24014 prot_G00515 -> Fructose 1,6-bisphosphate in the chloroplast. D-fructose-1,6-bisphosphate D-glyceraldehyde-3-phosphate-lyase (glycerone-phosphate-forming) (reversible) (EC 4.1.2.13), encoded by ATSus_1_2G21130.
- Fructose 1,6-bisphosphate + 0.153816 prot_G00515 -> 4 H+, proton + glycerone phosphate + Glyceraldehyde 3-phosphate in the chloroplast. D-fructose-1,6-bisphosphate D-glyceraldehyde-3-phosphate-lyase (glycerone-phosphate-forming) (EC 4.1.2.13), encoded by ATSus_1_2G21130.
- 4 H+, proton + glycerone phosphate + Glyceraldehyde 3-phosphate + 1.24274 prot_G01108 -> Fructose 1,6-bisphosphate in the chloroplast. D-fructose-1,6-bisphosphate D-glyceraldehyde-3-phosphate-lyase (glycerone-phosphate-forming) (reversible) (EC 4.1.2.13), encoded by ATSus_1_4G46180.
- Fructose 1,6-bisphosphate + 0.154139 prot_G01108 -> 4 H+, proton + glycerone phosphate + Glyceraldehyde 3-phosphate in the chloroplast. D-fructose-1,6-bisphosphate D-glyceraldehyde-3-phosphate-lyase (glycerone-phosphate-forming) (EC 4.1.2.13), encoded by ATSus_1_4G46180.
- Adenosine 5-diphosphate + 3-Phospho-D-glyceroyl phosphate + 0.00436427 prot_G00212 -> Adenosine 5-triphosphate + 3-Phosphoglycerate in the chloroplast. ATP:3-phospho-D-glycerate 1-phosphotransferase (reversible) (EC 2.7.2.3), encoded by ATSus_1_1G51310.
- Adenosine 5-triphosphate + 3-Phosphoglycerate + 0.135668 prot_G00212 -> Adenosine 5-diphosphate + 3-Phospho-D-glyceroyl phosphate in the chloroplast. ATP:3-phospho-D-glycerate 1-phosphotransferase (EC 2.7.2.3), encoded by ATSus_1_1G51310.
- Adenosine 5-diphosphate + 3-Phospho-D-glyceroyl phosphate + 0.00436922 prot_G00832 -> Adenosine 5-triphosphate + 3-Phosphoglycerate in the chloroplast. ATP:3-phospho-D-glycerate 1-phosphotransferase (reversible) (EC 2.7.2.3), encoded by ATSus_1_3G21670.
- Adenosine 5-triphosphate + 3-Phosphoglycerate + 0.135823 prot_G00832 -> Adenosine 5-diphosphate + 3-Phospho-D-glyceroyl phosphate in the chloroplast. ATP:3-phospho-D-glycerate 1-phosphotransferase (EC 2.7.2.3), encoded by ATSus_1_3G21670.
- 3-Phosphoglycerate + 0.0163868 prot_G00107 -> 2-Phosphoglycerate in the chloroplast. D-phosphoglycerate 2,3-phosphomutase (reversible) (EC 5.4.2.11, 5.4.2.12), encoded by ATSus_1_1G30610.
- 2-Phosphoglycerate + 0.00271406 prot_G00107 -> 3-Phosphoglycerate in the chloroplast. D-phosphoglycerate 2,3-phosphomutase (EC 5.4.2.11, 5.4.2.12), encoded by ATSus_1_1G30610.
- 3-Phosphoglycerate + 0.016358 prot_G00202 -> 2-Phosphoglycerate in the chloroplast. D-phosphoglycerate 2,3-phosphomutase (reversible) (EC 5.4.2.11, 5.4.2.12), encoded by ATSus_1_1G69800.
- 2-Phosphoglycerate + 0.00270929 prot_G00202 -> 3-Phosphoglycerate in the chloroplast. D-phosphoglycerate 2,3-phosphomutase (EC 5.4.2.11, 5.4.2.12), encoded by ATSus_1_1G69800.
- D-Fructose 6-phosphate + 0.0239154 prot_G01161 -> alpha-D-Glucose 6-phosphate in the chloroplast. alpha-D-Glucose 6-phosphate ketol-isomerase (reversible) (EC 5.3.1.9), encoded by ATSus_1_4G31720.
- alpha-D-Glucose 6-phosphate + 0.00466817 prot_G01161 -> D-Fructose 6-phosphate in the chloroplast. alpha-D-Glucose 6-phosphate ketol-isomerase (EC 5.3.1.9), encoded by ATSus_1_4G31720.